One subsystem of Path2Models BMID000000142175, a genome-scale metabolic model of Echinicola vietnamensis (strain DSM 17526 / LMG 23754 / KMM 6221): 14 reactions and 2 genes.
The model assigns no subsystems; reactions are grouped by the KEGG pathway of their KEGG reaction, so a group may be only a fragment of its pathway. Arrows are two-way because the pipeline did not curate directions.

1. alpha-cryptoxanthin,NADH:oxygen 3-oxidoreductase, EC 1.14.13.129
   H2O + lutein + NAD(+) ⇌ H(+) + NADH(2-) + alpha-cryptoxanthin + dioxygen  (intracellular)
   Genes: Echvi_1255
   KEGG R07851

2. echinenone,NADH:oxygen 3'-oxidoreductase, EC 1.14.13.129
   H2O + 3'-hydroxyechinenone + NAD(+) ⇌ H(+) + NADH(2-) + echinenone + dioxygen  (intracellular)
   Genes: Echvi_1255
   KEGG R07561

3. echinenone,NADH:oxygen 3-oxidoreductase, EC 1.14.13.129
   H2O + 3-hydroxyechinenone + NAD(+) ⇌ H(+) + NADH(2-) + echinenone + dioxygen  (intracellular)
   Genes: Echvi_1255
   KEGG R07562

4. canthaxanthin,NADH:oxygen 3-oxidoreductase, EC 1.14.13.129
   H2O + adonirubin + NAD(+) ⇌ H(+) + NADH(2-) + canthaxanthin + dioxygen  (intracellular)
   Genes: Echvi_1255
   KEGG R07568

5. phoenicoxanthin,NADH:oxygen 3'-oxidoreductase, EC 1.14.13.129
   H2O + astaxanthin + NAD(+) ⇌ H(+) + NADH(2-) + adonirubin + dioxygen  (intracellular)
   Genes: Echvi_1255
   KEGG R07572

6. 3'-hydroxyechinenone,NADH:oxygen 3-oxidoreductase, EC 1.14.13.129
   H2O + adonixanthin + NAD(+) ⇌ H(+) + NADH(2-) + 3'-hydroxyechinenone + dioxygen  (intracellular)
   Genes: Echvi_1255
   KEGG R07569

7. 3-hydroxyechinenone,NADH:oxygen 3'-oxidoreductase, EC 1.14.13.129
   H2O + adonixanthin + NAD(+) ⇌ H(+) + NADH(2-) + dioxygen + 3-hydroxyechinenone  (intracellular)
   Genes: Echvi_1255
   KEGG R07570

8. beta-cryptoxanthin,NADH:oxygen 3'-oxidoreductase, EC 1.14.13.129
   H2O + zeaxanthin + NAD(+) ⇌ H(+) + NADH(2-) + beta-cryptoxanthin + dioxygen  (intracellular)
   Genes: Echvi_1255
   KEGG R07559

9. beta-carotene,NADH:oxygen 3-oxidoreductase, EC 1.14.13.129
   beta-cryptoxanthin + H2O + NAD(+) ⇌ H(+) + NADH(2-) + dioxygen + all-trans-beta-carotene  (intracellular)
   Genes: Echvi_1255
   KEGG R07558

10. alpha-carotene,NADH:oxygen 3-oxidoreductase, EC 1.14.13.129
   H2O + NAD(+) + zeinoxanthin ⇌ H(+) + NADH(2-) + alpha-carotene + dioxygen  (intracellular)
   Genes: Echvi_1255
   KEGG R07530

11. Neurosporene, hydrogen-donor:oxygen oxidoreductase, EC 1.3.5.6, 1.3.99.26, 1.3.99.30, 1.3.99.31
   2 H2O + lycopene + an oxidized electron acceptor ⇌ AH2 + dioxygen + neurosporene  (intracellular)
   Genes: Echvi_1477
   KEGG R04800

12. 15-cis-phytoene:acceptor oxidoreductase, EC 1.3.99.-, 1.3.99.28, 1.3.99.29, 1.3.99.30, 1.3.99.31
   15-cis-phytoene + an oxidized electron acceptor ⇌ all-trans-phytofluene + AH2  (intracellular)
   Genes: Echvi_1477
   KEGG R09692

13. 15-cis-phytoene:acceptor oxidoreductase, EC 1.3.5.5, 1.3.99.-, 1.3.99.28, 1.3.99.29, 1.3.99.30, 1.3.99.31
   all-trans-zeta-carotene + AH2 ⇌ all-trans-phytofluene + an oxidized electron acceptor  (intracellular)
   Genes: Echvi_1477
   KEGG R04787

14. zeta-Carotene, hydrogen-donor:oxygen oxidoreductase, EC 1.3.5.6, 1.3.99.26, 1.3.99.28, 1.3.99.30, 1.3.99.31
   2 H2O + an oxidized electron acceptor + neurosporene ⇌ all-trans-zeta-carotene + AH2 + dioxygen  (intracellular)
   Genes: Echvi_1477
   KEGG R04798

Subsystem: Carotenoid biosynthesis